Glutamate metabolism in Anaerococcus prevotii DSM 20548
Subsystem of EMBL GEMs Anaerococcus prevotii DSM 20548, a genome-scale metabolic model of Anaerococcus prevotii DSM 20548. It holds 3 reactions and 3 genes.
The model file names no subsystems; reactions are grouped by the subsystem or pathway that their identifiers have in BiGG, VMH, KEGG or MetaCyc, so a group may be only a fragment of its pathway.

1. Glutamine synthetase (GLNS), EC 6.3.1.2
   ATP + L-Glutamate + Ammonium => ADP + L-Glutamine + H+ + Phosphate  (cytosol)
   Genes: WP_015777401.1

2. Glutaminase (GLUN), EC 6.3.5.5
   L-Glutamine + H2O => L-Glutamate + Ammonium  (cytosol)
   Genes: WP_015777269.1

3. Glutamate dehydrogenase  NAD (GLUDxi), EC 1.4.1.4
   L-Glutamate + H2O + NAD+ => 2-Oxoglutarate + H+ + NADH + Ammonium  (cytosol)
   Genes: WP_012803659.1